One subsystem of NT5051 (franciscozorrilla/melanie_screen_GEMs), a genome-scale metabolic model of an organism or community that the file does not name: 4 reactions and 2 genes.
The model file names no subsystems; reactions are grouped by the subsystem or pathway that their identifiers have in BiGG, VMH, KEGG or MetaCyc, so a group may be only a fragment of its pathway.

1. Dihydrodipicolinate reductase (NADH) reversible, EC 1.3.1.26
   2,3-Dihydrodipicolinate + H+ + Nicotinamide adenine dinucleotide - reduced <-> Nicotinamide adenine dinucleotide + 2,3,4,5-Tetrahydrodipicolinate  (cytosol)
   Genes: NZ_JAHOKL010000002_1_367

2. L-2,3,4,5-tetrahydrodipicolinate N2-acetyltransferase, EC 2.3.1.89
   Acetyl-CoA + H2O + 2,3,4,5-Tetrahydrodipicolinate -> Coenzyme A + N-Acetyl-L-2-amino-6-oxopimelate  (cytosol)

3. E N-acetyl-L,L-diaminopimelate aminotransferase, EC 2.6.1.-
   L-Glutamate + N-Acetyl-L-2-amino-6-oxopimelate <-> 2-Oxoglutarate + N6-Acetyl-LL-2,6-diaminoheptanedioate  (cytosol)
   Genes: NZ_JAHOKL010000002_1_77

4. N-acetyl-L,L-diaminopimelate deacetylase, EC 3.5.1.47
   H2O + N6-Acetyl-LL-2,6-diaminoheptanedioate <-> LL-2,6-Diaminoheptanedioate + Acetate  (cytosol)

Genes: NZ_JAHOKL010000002_1_77, NZ_JAHOKL010000002_1_367

Subsystem: Lysine biosynthesis